Citrate cycle (TCA cycle) in an organism or community that the file does not name
Subsystem of acIB-AMD-6_SEED_model (joshamilton/Hamilton_acI_2017), a genome-scale metabolic model of an organism or community that the file does not name. It holds 8 reactions and 7 genes.
The model file names no subsystems; reactions are grouped by the subsystem or pathway that their identifiers have in BiGG, VMH, KEGG or MetaCyc, so a group may be only a fragment of its pathway.

1. Isocitrate:NADP+ oxidoreductase (decarboxylating) (rxn01387_c0), EC 1.1.1.42
   NADP + Isocitrate <=> H+ + Oxalosuccinate + NADPH  (cytosol_0)
   Genes: acIB-AMD-6_CDS_975

2. Oxalosuccinate:NADP+ oxidoreductase (decarboxylating) (rxn00199_c0), EC 1.1.1.42
   H+ + Oxalosuccinate => CO2 + 2-Oxoglutarate  (cytosol_0)
   Genes: acIB-AMD-6_CDS_975

3. (S)-malate:NAD+ oxidoreductase (rxn00248_c0), EC 1.1.1.37
   L-Malate + NAD <=> H+ + Oxaloacetate + NADH  (cytosol_0)
   Genes: acIB-AMD-6_CDS_976

4. Citrate oxaloacetate-lyase ((pro-3S)-CH2COO- -> acetyl-CoA) (rxn00256_c0), EC 2.3.3.1
   Oxaloacetate + H2O + Acetyl-CoA => Citrate + H+ + CoA  (cytosol_0)
   Genes: acIB-AMD-6_CDS_922

5. citrate hydro-lyase (rxn00974_c0), EC 4.2.1.3
   Citrate <=> cis-Aconitate + H2O  (cytosol_0)
   Genes: unknown gene and acIB-AMD-6_CDS_939

6. isocitrate hydro-lyase (rxn01388_c0), EC 4.2.1.3
   Isocitrate <=> cis-Aconitate + H2O  (cytosol_0)
   Genes: unknown gene and acIB-AMD-6_CDS_939

7. (S)-Malate hydro-lyase (rxn00799_c0), EC 4.2.1.2
   L-Malate <=> H2O + Fumarate  (cytosol_0)
   Genes: acIB-AMD-6_CDS_1093

8. Succinate:CoA ligase (ADP-forming) (rxn00285_c0), EC 6.2.1.4
   Succinate + ATP + CoA <=> Succinyl-CoA + Phosphate + ADP  (cytosol_0)
   Genes: acIB-AMD-6_CDS_981 and acIB-AMD-6_CDS_980